Cardiolipin Biosynthesis CL(13:0/i-14:0/i-15:0/i-16:0) (SMP0197632)

Organism: Homo sapiens
Category: Metabolic

Summary
Cardiolipin (CL) is an important component of the inner mitochondrial membrane where it constitutes about 20% of the total lipid composition. It is essential for the optimal function of numerous enzymes that are involved in mitochondrial energy metabolism (Wikipedia). Cardiolipin biosynthesis occurs mainly in the mitochondria, but there also exists an alternative synthesis route for CDP-diacylglycerol that takes place in the endoplasmic reticulum. This second route may supplement this pathway. All membrane-localized enzymes are coloured dark green in the image. First, dihydroxyacetone phosphate (or glycerone phosphate) from glycolysis is used by the cytosolic enzyme glycerol-3-phosphate dehydrogenase [NAD(+)] to synthesize sn-glycerol 3-phosphate. Second, the mitochondrial outer membrane enzyme glycerol-3-phosphate acyltransferase esterifies an acyl-group to the sn-1 position of sn-glycerol 3-phosphate to form 1-acyl-sn-glycerol 3-phosphate (lysophosphatidic acid or LPA). Third, the enzyme 1-acyl-sn-glycerol-3-phosphate acyltransferase converts LPA into phosphatidic acid (PA or 1,2-diacyl-sn-glycerol 3-phosphate) by esterifying an acyl-group to the sn-2 position of the glycerol backbone. PA is then transferred to the inner mitochondrial membrane to continue cardiolipin synthesis. Fourth, magnesium-dependent phosphatidate cytidylyltransferase catalyzes the conversion of PA into CDP-diacylglycerol. Fifth, CDP-diacylglycerol--glycerol-3-phosphate 3-phosphatidyltransferase synthesizes phosphatidylglycerophosphate (PGP). Sixth, phosphatidylglycerophosphatase and protein-tyrosine phosphatase dephosphorylates PGP to form phosphatidylglycerol (PG). Last, cardiolipin synthase catalyzes the synthesis of cardiolipin by transferring a phosphatidyl group from a second CDP-diacylglycerol to PG. It requires a divalent metal cation cofactor.

Proteins
Glycerol-3-phosphate dehydrogenase [NAD(+)], cytoplasmic (GPD1, P21695); 1-Acyl-sn-glycerol-3-phosphate acyltransferase epsilon (AGPAT5, Q9NUQ2); Phosphatidate cytidylyltransferase 2 (CDS2, O95674); CDP-diacylglycerol--glycerol-3-phosphate 3-phosphatidyltransferase, mitochondrial (PGS1, Q32NB8); Phosphatidylglycerophosphatase and protein-tyrosine phosphatase 1 (PTPMT1, Q8WUK0); Cardiolipin synthase (CRLS1, Q9UJA2); Glycerol-3-phosphate acyltransferase

Genes in the diagram
GPAM

Metabolites
CDP-DG(i-15:0/i-16:0); Coenzyme A; Cytidine monophosphate; Cytidine triphosphate; Dihydroxyacetone phosphate; Glycerol 3-phosphate; Hydrogen Ion; Isotetradecanoyl-CoA; NAD; NADH; PG(16:0/16:0); Phosphate; Pyrophosphate; Tridecanoyl-CoA; Water

Reactions among these elements
1. Dihydroxyacetone phosphate + NADH => Glycerol 3-phosphate + NAD; catalyst: Glycerol-3-phosphate dehydrogenase [NAD(+)], cytoplasmic (GPD1)

References
PMID 16678169, PMID 21173190, PMID 22409430, PMID 16460752, PMID 24549054, PMID 7772607, PMID 14702039, PMID 17974005